oleate beta-oxidation in an organism or community that the file does not name
Subsystem of filtered-Reactions.tbl (DriesClose/Validation-PaRMMoSaHN), a genome-scale metabolic model of an organism or community that the file does not name. It holds 53 reactions and 8 genes.

reaction | equation | compartment | EC | gene rule | PMID
Succinyl-CoA:acetyl-CoA C-acyltransferase | CoA + 3-Oxoadipyl-CoA => Acetyl-CoA + Succinyl-CoA | cytosol | 2.3.1.9, 2.3.1.16 | EGBHEG_13825 or EGBHEG_24725 | -
Acetyl-CoA:acetyl-CoA C-acetyltransferase | 2 Acetyl-CoA <=> CoA + Acetoacetyl-CoA | cytosol | 2.3.1.16, 2.3.1.9 | EGBHEG_13825 or EGBHEG_24725 | -
(S)-3-Hydroxybutanoyl-CoA:NAD+ oxidoreductase | NAD + (S)-3-Hydroxybutyryl-CoA <=> H+ + NADH + Acetoacetyl-CoA | cytosol | 1.1.1.35 | EGBHEG_23535 | -
acetyl-CoA:propanoyl-CoA 2-C-acetyltransferase | Acetyl-CoA + Propionyl-CoA <=> CoA + 2-Methylacetoacetyl-CoA | cytosol | 2.3.1.9, 2.3.1.16 | EGBHEG_13825 or EGBHEG_24725 | -
butanoyl-CoA:acetyl-CoA C-butanoyltransferase | Acetyl-CoA + Butyryl-CoA <=> CoA + 3-Oxohexanoyl-CoA | cytosol | 2.3.1.9, 2.3.1.16 | EGBHEG_13825 or EGBHEG_24725 | -
(S)-Hydroxyhexanoyl-CoA:NAD+ oxidoreductase | NAD + (S)-Hydroxyhexanoyl-CoA <=> H+ + NADH + 3-Oxohexanoyl-CoA | cytosol | 1.1.1.35 | EGBHEG_23535 | -
Octanoyl-CoA:acetyl-CoA C-acyltransferase | Acetyl-CoA + Octanoyl-CoA <=> CoA + 3-Oxodecanoyl-CoA | cytosol | 2.3.1.9, 2.3.1.16 | EGBHEG_13825 or EGBHEG_24725 | -
(S)-Hydroxydecanoyl-CoA:NAD+ oxidoreductase | NAD + (S)-Hydroxydecanoyl-CoA <=> H+ + NADH + 3-Oxodecanoyl-CoA | cytosol | 1.1.1.35 | EGBHEG_23535 | -
myristoyl-CoA:acetylCoA C-myristoyltransferase | Acetyl-CoA + Myristoyl-CoA <=> CoA + 3-Oxopalmitoyl-CoA | cytosol | 2.3.1.9, 2.3.1.16 | EGBHEG_13825 or EGBHEG_24725 | -
(S)-3-Hydroxyhexadecanoyl-CoA:NAD+ oxidoreductase | NAD + (S)-3-Hydroxyhexadecanoyl-CoA <=> H+ + NADH + 3-Oxopalmitoyl-CoA | cytosol | 1.1.1.35 | EGBHEG_23535 | -
Decanoyl-CoA:acetyl-CoA C-acyltransferase | Acetyl-CoA + Decanoyl-CoA <=> CoA + 3-Oxododecanoyl-CoA | cytosol | 2.3.1.9, 2.3.1.16 | EGBHEG_13825 or EGBHEG_24725 | -
(S)-3-Hydroxydodecanoyl-CoA:NAD+ oxidoreductase | NAD + (S)-3-Hydroxydodecanoyl-CoA <=> H+ + NADH + 3-Oxododecanoyl-CoA | cytosol | 1.1.1.35 | EGBHEG_23535 | -
Hexanoyl-CoA:acetyl-CoA C-acyltransferase | Acetyl-CoA + Hexanoyl-CoA <=> CoA + 3-Oxooctanoyl-CoA | cytosol | 2.3.1.9, 2.3.1.16 | EGBHEG_13825 or EGBHEG_24725 | -
(S)-Hydroxyoctanoyl-CoA:NAD+ oxidoreductase | NAD + (S)-Hydroxyoctanoyl-CoA <=> H+ + NADH + 3-Oxooctanoyl-CoA | cytosol | 1.1.1.35 | EGBHEG_23535 | -
rxn03796 | CoA + Benzoyl acetyl-CoA <=> H+ + Acetyl-CoA + Benzoyl-CoA | cytosol | 2.3.1.9, 2.3.1.16 | EGBHEG_13825 or EGBHEG_24725 | -
Acyl-CoA:acetyl-CoA C-acyltransferase | Acetyl-CoA + Acyl-CoA <=> CoA + 3-Oxoacyl-CoA | cytosol | 2.3.1.9, 2.3.1.16 | EGBHEG_13825 or EGBHEG_24725 | -
(3S)-3-Hydroxyacyl-CoA:NAD+ oxidoreductase | NAD + (S)-3-Hydroxyacyl-CoA <=> H+ + NADH + 3-Oxoacyl-CoA | cytosol | 1.1.1.35 | EGBHEG_23535 | -
Lauroyl-CoA:acetyl-CoA C-acyltransferase | Acetyl-CoA + Lauroyl-CoA <=> CoA + 3-Oxotetradecanoyl-CoA | cytosol | 2.3.1.9, 2.3.1.16 | EGBHEG_13825 or EGBHEG_24725 | -
(S)-3-Hydroxytetradecanoyl-CoA:NAD+ oxidoreductase | H+ + NADH + 3-Oxotetradecanoyl-CoA => NAD + (S)-3-Hydroxytetradecanoyl-CoA | cytosol | 1.1.1.35 | EGBHEG_23535 | -
(S)-3-Hydroxytetradecanoyl-CoA hydro-lyase | (S)-3-Hydroxytetradecanoyl-CoA <=> H2O + (2E)-Tetradecenoyl-CoA | cytosol | 4.2.1.74 | EGBHEG_23555 | -
rxn07681 | Acetyl-CoA + OPC6-CoA <=> CoA + 3-Oxo-OPC8-CoA | cytosol | 2.3.1.9, 2.3.1.16 | EGBHEG_13825 or EGBHEG_24725 | -
rxn07680 | NAD + 3-Hydroxy-OPC8-CoA <=> H+ + NADH + 3-Oxo-OPC8-CoA | cytosol | 1.1.1.35 | EGBHEG_23535 | -
rxn07685 | Acetyl-CoA + OPC4-CoA <=> CoA + 3-Oxo-OPC6-CoA | cytosol | 2.3.1.9, 2.3.1.16 | EGBHEG_13825 or EGBHEG_24725 | -
rxn07684 | NAD + 3-Hydroxy-OPC6-CoA <=> H+ + NADH + 3-Oxo-OPC6-CoA | cytosol | 1.1.1.35 | EGBHEG_23535 | -
rxn07689 | Acetyl-CoA + (+)-7-Isojasmonic acid CoA <=> CoA + 3-Oxo-OPC4-CoA | cytosol | 2.3.1.9, 2.3.1.16 | EGBHEG_13825 or EGBHEG_24725 | -
rxn07688 | NAD + 3-Hydroxy-OPC4-CoA <=> H+ + NADH + 3-Oxo-OPC4-CoA | cytosol | 1.1.1.35 | EGBHEG_23535 | -
rxn07727 | Acetyl-CoA + (4Z,7Z,10Z,13Z,16Z,19Z)-Docosahexaenoyl-CoA <=> CoA + (6Z,9Z,12Z,15Z,18Z,21Z)-3-Oxotetracosahexa-6,9,12,15,18,21-enoyl-CoA | cytosol | 2.3.1.9, 2.3.1.16 | EGBHEG_13825 or EGBHEG_24725 | -
rxn07743 | Acetyl-CoA + (4Z,7Z,10Z,13Z,16Z)-Docosapentaenoyl-CoA <=> CoA + (6Z,9Z,12Z,15Z,18Z)-3-Oxotetracosapenta-6,9,12,15,18-enoyl-CoA | cytosol | 2.3.1.9, 2.3.1.16 | EGBHEG_13825 or EGBHEG_24725 | -
7-methyl-3-oxo-6-octenoyl-CoA:acetyl-CoA C-acyltransferase | CoA + 7-Methyl-3-oxo-6-octenoyl-CoA <=> Acetyl-CoA + 5-Methylhex-4-enoyl-CoA | cytosol | 2.3.1.9, 2.3.1.16 | EGBHEG_13825 or EGBHEG_24725 | -
3-methylcrotonyl-CoA:acetyl-CoA C-acyltransferase | CoA + 5-Methyl-3-oxo-4-hexenoyl-CoA <=> H+ + Acetyl-CoA + Dimethylacryloyl-CoA | cytosol | 2.3.1.9, 2.3.1.16 | EGBHEG_13825 or EGBHEG_24725 | -
Butanoyl-CoA:oxygen 2-oxidoreductase | Crotonyl-CoA + FADH2 => H+ + FAD + Butyryl-CoA | cytosol | 1.3.8.1 | EGBHEG_05725 or EGBHEG_11625 or EGBHEG_14245 or EGBHEG_23550 | -
2-Methylpropanoyl-CoA:oxygen 2,3-oxidoreductase | O2 + 2 Isobutyryl-CoA => 2 H2O + 2 Methacrylyl-CoA | cytosol | 1.3.8.1 | EGBHEG_05725 or EGBHEG_11625 or EGBHEG_14245 or EGBHEG_23550 | -
(S)-2-methylbutanoyl-CoA:oxygen 2,3-oxidoreductase | O2 + 2 2-Methylbutyryl-CoA => 2 H2O + 2 Tiglyl-CoA | cytosol | 1.3.8.1 | EGBHEG_05725 or EGBHEG_11625 or EGBHEG_14245 or EGBHEG_23550 | -
(S)-3-Hydroxydodecanoyl-CoA hydro-lyase | (S)-3-Hydroxydodecanoyl-CoA <=> H2O + (2E)-Dodecenoyl-CoA | cytosol | 4.2.1.74 | EGBHEG_23555 | -
(S)-3-Hydroxyhexadecanoyl-CoA hydro-lyase | (S)-3-Hydroxyhexadecanoyl-CoA <=> H2O + (2E)-Hexadecenoyl-CoA | cytosol | 4.2.1.74 | EGBHEG_23555 | -
(S)-Hydroxydecanoyl-CoA hydro-lyase | (S)-Hydroxydecanoyl-CoA <=> H2O + (2E)-Decenoyl-CoA | cytosol | 4.2.1.74 | EGBHEG_23555 | -
(S)-Hydroxyoctanoyl-CoA hydro-lyase | (S)-Hydroxyoctanoyl-CoA <=> H2O + (2E)-Octenoyl-CoA | cytosol | 4.2.1.74 | EGBHEG_23555 | -
(S)-Hydroxyhexanoyl-CoA hydro-lyase | (S)-Hydroxyhexanoyl-CoA <=> H2O + (2E)-Hexenoyl-CoA | cytosol | 4.2.1.74 | EGBHEG_23555 | -
Hexanoyl-CoA:(acceptor) 2,3-oxidoreductase | H+ + FAD + Hexanoyl-CoA <=> FADH2 + (2E)-Hexenoyl-CoA | cytosol | 1.3.8.1 | EGBHEG_05725 or EGBHEG_11625 or EGBHEG_14245 or EGBHEG_23550 | -
3alpha,7alpha,24-trihydroxy-5beta-cholestanoyl-CoA:NAD+ oxidoreductase | NAD + 3alpha,7alpha,24-Trihydroxy-5beta-cholestanoyl-CoA <=> H+ + NADH + 3alpha,7alpha-Dihydroxy-5beta-24-oxocholestanoyl-CoA | cytosol | 1.1.1.35 | EGBHEG_23535 | -
acetyl-CoA C-acyltransferase, putative / 3-ketoacyl-CoA thiolase, putative | CoA + 3alpha,7alpha-Dihydroxy-5beta-24-oxocholestanoyl-CoA => Propionyl-CoA + Chenodeoxyglycocholoyl-CoA | cytosol | 2.3.1.9, 2.3.1.16 | EGBHEG_13825 or EGBHEG_24725 | -
3alpha,7alpha,12alpha,24-tetrahydroxy-5beta-cholestanoyl-CoA:NAD+ oxidoreductase | NAD + 3alpha,7alpha,12alpha,24-Tetrahydroxy-5beta-cholestanoyl-CoA <=> H+ + NADH + 3alpha,7alpha,12alpha-Trihydroxy-5beta-24-oxocholestanoyl-CoA | cytosol | 1.1.1.35 | EGBHEG_23535 | -
3alpha,7alpha,12alpha,24-tetrahydroxy-5beta-cholestanoyl-CoA:NAD+ oxidoreductase | NAD + (24R,25R)-3alpha,7alpha,12alpha,24-Tetrahydroxy-5beta-cholestan-26- oyl-CoA <=> H+ + NADH + 3alpha,7alpha,12alpha-Trihydroxy-5beta-24-oxocholestanoyl-CoA | cytosol | 1.1.1.35 | EGBHEG_23535 | -
(3S)-3-Hydroxyacyl-CoA:NAD+ oxidoreductase | NAD + (Hydroxymethylphenyl)succinyl-CoA <=> H+ + NADH + Benzoylsuccinyl-CoA | cytosol | 1.1.1.35 | EGBHEG_23535 | -
(S)-3-hydroxyacyl-CoA:NAD+ oxidoreductase | H+ + NADH + 3-Oxoadipyl-CoA => NAD + (3S)-3-Hydroxyadipyl-CoA | cytosol | 1.1.1.35 | EGBHEG_23535 | -
(3S)-3-Hydroxyacyl-CoA hydro-lyase | (S)-3-Hydroxyacyl-CoA <=> H2O + trans-2-Enoyl-CoA | cytosol | 4.2.1.74 | EGBHEG_23555 | -
rxn07679 | 3-Hydroxy-OPC8-CoA <=> H2O + trans-2-Enoyl-OPC8-CoA | cytosol | 4.2.1.74 | EGBHEG_23555 | -
rxn07683 | 3-Hydroxy-OPC6-CoA <=> H2O + trans-2-Enoyl-OPC6-CoA | cytosol | 4.2.1.74 | EGBHEG_23555 | -
rxn07687 | 3-Hydroxy-OPC4-CoA <=> H2O + trans-2-Enoyl-OPC4-CoA | cytosol | 4.2.1.74 | EGBHEG_23555 | -
3-hydroxy-5-methylhex-4-enoyl-CoA:NAD+ oxidoreductase | NAD + 3-Hydroxy-5-methylhex-4-enoyl-CoA <=> H+ + NADH + 5-Methyl-3-oxo-4-hexenoyl-CoA | cytosol | 1.1.1.35 | EGBHEG_23535 | -
3-hydroxyacyl-CoA dehydrogenase (3-oxooctadecanoyl-CoA) | NAD + (S)-3-Hydroxyoctadecanoyl-CoA => H+ + NADH + 3-Oxostearoyl-CoA | cytosol | 1.1.1.35 | EGBHEG_23535 | -
3-ketoacyl-CoA thiolase | CoA + 3-Oxostearoyl-CoA => H+ + Acetyl-CoA + Palmitoyl-CoA | cytosol | 2.3.1.9, 2.3.1.16 | EGBHEG_13825 or EGBHEG_24725 | -
3-Hydroxy-2-methylpropanoate:NAD+ oxidoreductase | NAD + (2R)-3-hydroxy-2-methylpropanoate <=> H+ + NADH + (2S)-2-methyl-3-oxopropanoate | cytosol | 1.1.1.35 | EGBHEG_23535 | -

Genes: EGBHEG_13825, EGBHEG_24725, EGBHEG_05725, EGBHEG_11625, EGBHEG_14245, EGBHEG_23550, EGBHEG_23535, EGBHEG_23555